One subsystem of target_model_Cluster32_terpene_nrps (kaist-sbml/gem), a genome-scale metabolic model of an organism or community that the file does not name: 7 reactions and 19 genes.

- H2O + trans-2-Enoyl-OPC8-CoA <=> 3-Hydroxy-OPC8-CoA in the cytoplasm. rxn07679, encoded by SVEN_RS28785 or SVEN_RS02310 or SVEN_RS27670 or SVEN_RS15340 or SVEN_RS08145 or SVEN_RS01330 or SVEN_RS00115.
- 3-Oxo-OPC6-CoA + Coenzyme A <=> Acetyl-CoA + OPC4-CoA in the cytoplasm. rxn07685, encoded by SVEN_RS09860.
- Coenzyme A + 3-Oxo-OPC4-CoA <=> (+)-7-Isojasmonic + Acetyl-CoA in the cytoplasm. rxn07689, encoded by SVEN_RS09860.
- Coenzyme A + 3-Oxo-OPC8-CoA <=> OPC6-CoA + Acetyl-CoA in the cytoplasm. rxn07681, encoded by SVEN_RS09860.
- phosphatidylcholine + H2O <=> alpha-linolenate + 1-Acyl-sn-glycero-3-phosphocholine in the cytoplasm. rxn07649, encoded by SVEN_RS05130 or SVEN_RS31995 or SVEN_RS14460 or SVEN_RS04870 or SVEN_RS00365 or SVEN_RS32785 or SVEN_RS04125 or SVEN_RS13990 or SVEN_RS10865 or SVEN_RS20630 or SVEN_RS32725.
- trans-2-Enoyl-OPC6-CoA + H2O <=> 3-Hydroxy-OPC6-CoA in the cytoplasm. rxn07683, encoded by SVEN_RS28785 or SVEN_RS02310 or SVEN_RS27670 or SVEN_RS15340 or SVEN_RS08145 or SVEN_RS01330 or SVEN_RS00115.
- trans-2-Enoyl-OPC4-CoA + H2O <=> 3-Hydroxy-OPC4-CoA in the cytoplasm. rxn07687, encoded by SVEN_RS28785 or SVEN_RS02310 or SVEN_RS27670 or SVEN_RS15340 or SVEN_RS08145 or SVEN_RS01330 or SVEN_RS00115.

Genes: SVEN_RS28785, SVEN_RS02310, SVEN_RS27670, SVEN_RS15340, SVEN_RS08145, SVEN_RS01330, SVEN_RS00115, SVEN_RS09860, SVEN_RS05130, SVEN_RS31995, SVEN_RS14460, SVEN_RS04870, SVEN_RS00365, SVEN_RS32785, SVEN_RS04125, SVEN_RS13990, SVEN_RS10865, SVEN_RS20630, SVEN_RS32725

Subsystem: alpha-Linolenic acid metabolism